One subsystem of iCyp752 (Fxe/biomodels), a genome-scale metabolic model of an organism or community that the file does not name: 3 reactions and 2 genes.
The model file names no subsystems; reactions are grouped by the subsystem or pathway that their identifiers have in BiGG, VMH, KEGG or MetaCyc, so a group may be only a fragment of its pathway.

1. Arachidonate:oxygen 15-oxidoreductase, EC 1.13.11.33
   O2 + Arachidonate → 15(S)-HPETE  (cytosol)
   Genes: PCC8801_3106

2. Glutathione: 15-HPETE oxidoreductase, EC 1.11.1.9
   2 GSH + 15(S)-HPETE → H2O + Oxidized glutathione + 15(S)-HETE  (cytosol)
   Genes: PCC8801_3925

3. Glutathione: 5-HPETE oxidoreductase, EC 1.11.1.9
   2 GSH + 5(S)-HPETE → H2O + Oxidized glutathione + 5-HETE  (cytosol)
   Genes: PCC8801_3925

Subsystem: Arachidonic acid metabolism